Phenylalanine metabolism in Yersinia enterocolitica subsp enterocolitica 8081
Subsystem of AGORA2 Yersinia enterocolitica subsp enterocolitica 8081, a genome-scale metabolic model of Yersinia enterocolitica subsp enterocolitica 8081, version 2.01. It holds 15 reactions and 19 genes.

1. 3-deoxy-D-arabino-heptulosonate 7-phosphate synthetase, EC 4.1.2.15
   D-Erythrose 4-phosphate + H2O + Phosphoenolpyruvate => 2-Dehydro-3-deoxy-D-arabino-heptonate 7-phosphate + phosphate  (cytosol)
   Genes: (g.26596.CDS.630 or g.26596.CDS.2546 or g.26596.CDS.3041) and unknown genes

2. 3-dehydroquinate synthase, EC 4.2.3.4
   2-Dehydro-3-deoxy-D-arabino-heptonate 7-phosphate => 3-Dehydroquinate + phosphate  (cytosol)
   Genes: g.26596.CDS.4023

3. 3-dehydroquinate dehydratase, irreversible, EC 4.2.1.10
   3-Dehydroquinate => 3-Dehydroshikimate + H2O  (cytosol)
   Genes: g.26596.CDS.4295

4. shikimate dehydrogenase, EC 1.1.1.25
   3-Dehydroshikimate + H+ + NADPH <=> NADP+ + Shikimate  (cytosol)
   Genes: g.26596.CDS.4058 or g.26596.CDS.1575

5. shikimate kinase, EC 2.7.1.71
   ATP + Shikimate => ADP + H+ + Shikimate 5-phosphate  (cytosol)
   Genes: 393305.7.3390_3.peg or 393305.7.4230_1.peg

6. 3-phosphoshikimate 1-carboxyvinyltransferase, EC 2.5.1.19
   Phosphoenolpyruvate + Shikimate 5-phosphate <=> 5-O-(1-Carboxyvinyl)-3-phosphoshikimate + phosphate  (cytosol)
   Genes: 393305.7.1665_6.peg

7. chorismate synthase, EC 4.2.3.5
   5-O-(1-Carboxyvinyl)-3-phosphoshikimate => chorismate + phosphate  (cytosol)
   Genes: 393305.7.1391.peg

8. chorismate mutase, EC 5.4.99.5
   chorismate => Prephenate  (cytosol)
   Genes: 393305.7.945_10_23.peg or 393305.7.947_10_13.peg

9. L-arogenate:2-oxoglutarate aminotransferase, EC 2.6.1.57
   L-Arogenate + Oxaloacetate <=> L-aspartate + Prephenate  (cytosol)
   Genes: 393305.7.1689_21.peg or 393305.7.2940_20.peg or 393305.7.4097_16.peg

10. prephenate dehydratase, EC 4.2.1.51
   H+ + Prephenate => CO2 + H2O + keto-phenylpyruvate  (cytosol)
   Genes: 393305.7.947_10_13.peg

11. Phenylalanine Transaminase, EC 2.6.1.1, 2.6.1.42, 2.6.1.5, 2.6.1.57, 2.6.1.58, 2.6.1.9
   2-Oxoglutarate + L-phenylalanine <=> L-glutamate + keto-phenylpyruvate  (cytosol)
   Genes: 393305.7.1689_21.peg or 393305.7.2940_20.peg or 393305.7.4097_16.peg

12. 2-hydroxy-6-ketonona-2,4-dienedioic acid hydrolase, EC 3.7.1.-
   H2O + 2-Hydroxy-6-oxonona-2,4-diene-1,9-dioate => H+ + 2-Oxopent-4-enoate + Succinate  (cytosol)
   Genes: g.26596.CDS.2294

13. 2-hydroxy-6-ketononotrienedioate hydrolase, EC 3.7.1.14
   H2O + 2-hydroxy-6-ketononatrienedioate => Fumarate + H+ + 2-Oxopent-4-enoate  (cytosol)
   Genes: g.26596.CDS.2294

14. L-Phenylalanine Carboxy-Lyase, EC 4.1.1.28, 4.1.1.53
   H+ + L-phenylalanine => CO2 + 2-phenylethanamine  (cytosol)
   Genes: g.26596.CDS.656

15. Phenylpropanoate Dioxygenase, EC 1.14.12.19
   H+ + NADH + O2 + Phenylpropanoate => cis-3-(3-carboxyethyl)-3,5-cyclohexadiene-1,2-diol + NAD+  (cytosol)
   Genes: g.26596.CDS.3203 and unknown gene